EMBL GEMs Clostridium scindens ATCC 35704: Murein Biosynthesis
Organism: Clostridium scindens ATCC 35704
3 reactions and 3 genes.
The model file names no subsystems; reactions are grouped by the subsystem or pathway that their identifiers have in BiGG, VMH, KEGG or MetaCyc, so a group may be only a fragment of its pathway.

reaction | equation | compartment | EC | gene rule | PMID
Murein D,D-carboxypeptidase (murein5p3p) (periplasm) | H2O + Two linked disacharide pentapeptide and tripeptide murein units (uncrosslinked, middle of chain) => D-Alanine + Two linked disacharide tetrapeptide and tripeptide murein units (uncrosslinked, middle of chain) | periplasm | 3.4.16.4 | - | -
Murein polymerizing transglycosylase | 2 Undecaprenyl-diphospho-N-acetylmuramoyl-(N-acetylglucosamine)-L-ala-D-glu-meso-2,6-diaminopimeloyl-D-ala-D-ala [cytosol] => 2 H+ [cytosol] + 2 Undecaprenyl diphosphate [cytosol] + Two linked disacharide pentapeptide murein units (uncrosslinked, middle of chain) [periplasm] | several | - | HDCHBGLK_RS17285 [WP_004605060_1] or HDCHBGLK_RS00240 [WP_004608325_1] | -
Murein crosslinking transpeptidase 1B:(A2pm->A2pm) (periplasm) | Two linked disacharide pentapeptide murein units (uncrosslinked, middle of chain) => D-Alanyl-D-alanine + Two disacharide linked murein units, pentapeptide corsslinked tripeptide (A2pm->A2pm) (middle of chain) | periplasm | - | HDCHBGLK_RS08310 [WP_004608519_1] | -

Genes: HDCHBGLK_RS08310, HDCHBGLK_RS17285, HDCHBGLK_RS00240